Organism: Escherichia coli
Category: Metabolic

Summary
Phospholipids are membrane components in E. coli. The major phospholipids of E. coli are phosphatidylethanolamine, phosphatidylglycerol and cardiolipin. All phospholipids contain sn-glycerol-3-phosphate esterified with fatty acids at the sn-1 and sn-2 positions. The reaction starts from a glycerone phosphate (dihydroxyacetone phosphate) produced in glycolysis. The glycerone phosphate is transformed to a sn-glycerol 3-phosphate (glycerol 3 phosphate) by NADPH driven glycerol-3-phosphate dehydrogenase. Sn-glycerol 3-phosphate is transformed to a 1-acyl-sn-glycerol 3-phosphate(1-oleyl-2-lyso-phosphatidate , 1-palmitoylglycerol 3-phosphate , 1-stearoyl-sn-glycerol 3-phosphate). This can be achieve by a sn-glycerol-3-phosphate 1-0-acyltransferase that interacts either with a long-chain acyl-CoA or with an acyl-[acp]. The 1-acyl-sn-glycerol 3-phosphate is transformed into a 1,2-diacyl-sn-glycerol 3-phosphate through a 1-acylglycerol-3-phosphate O-acyltransferase. This compound is then converted into a CPD-diacylglycerol through a CTP (phosphatidate cytididyltransferase. CPD-diacylglycerol can be transformed either to a L-1-phosphatidylserine or a L-1-phosphatidylglycerol-phosphate through a phosphatidylserine synthase or a phosphatidylglycerophosphate synthase respectively. The L-1-phosphatidylserine transforms into L-1-phosphatidylethanolamine through a phosphatidylserine decarboxylase, o the other hand L-1-phosphatidylglycerol-phosphate gets transformed into a L-1-phosphatidyl-glycerol through a phosphatidylglycerophosphatase. These 2 products combines produce a cardiolipin and a ethanolamine. The L-1 phosphatidyl-glycerol can also interact with cardiolipin synthase resulting in a glycerol and a cardiolipin.

References
PMID 26443744

Pathway: Phospholipid Biosynthesis CL(15:0/15:1(11Z)/16:1(9Z)/16:1(9Z)) (PW760786)